Staphylococcus_aureus_subsp._aureus_N315_GCF_000009645.1 (wupeng1998/PEAR): Anaplerotic Reactions
Organism: Staphylococcus aureus subsp. aureus N315
3 reactions and 3 genes.
The model file names no subsystems; reactions are grouped by the subsystem or pathway that their identifiers have in BiGG, VMH, KEGG or MetaCyc, so a group may be only a fragment of its pathway.

1. Malic enzyme (NADP) (ME2), EC 1.1.1.40
   L-Malate + NADP+ → CO2 + NADPH + Pyruvate  (cytosol)
   Genes: WP_000058389.1

2. Phosphoenolpyruvate carboxylase (PPC), EC 4.1.1.31
   CO2 + H2O + Phosphoenolpyruvate → H+ + Oxaloacetate + Phosphate  (cytosol)
   Genes: WP_000646228.1

3. Phosphoenolpyruvate carboxykinase (PPCK), EC 4.1.1.49
   ATP + Oxaloacetate → ADP + CO2 + Phosphoenolpyruvate  (cytosol)
   Genes: WP_000109906.1